EMBL GEMs Johnsonella ignava ATCC 51276: Membrane Lipid Metabolism
Organism: Johnsonella ignava ATCC 51276
38 reactions and 11 genes.
The model file names no subsystems; reactions are grouped by the subsystem or pathway that their identifiers have in BiGG, VMH, KEGG or MetaCyc, so a group may be only a fragment of its pathway.

- 3-Oxooctadecanoyl-CoA + CoA <=> Acetyl-CoA + Palmitoyl-CoA (n-C16:0CoA) in the cytosol. Acetyl-CoA acyltransferase (hexadecanoyl-CoA), (r), no gene assigned.
- 2 Acetyl-CoA <=> Acetoacetyl-CoA + CoA in the cytosol. Acetyl-CoA C-acetyltransferase (EC 2.3.1.9), encoded by WP_005541659.1.
- Acetoacetyl-CoA + H+ + NADH <=> (S)-3-Hydroxybutanoyl-CoA + NAD+ in the cytosol. 3-hydroxyacyl-CoA dehydrogenase (acetoacetyl-CoA) (EC 1.1.1.35), encoded by WP_005541657.1.
- (S)-3-Hydroxybutanoyl-CoA <=> Crotonoyl-CoA + H2O in the cytosol. 3-hydroxyacyl-CoA dehydratase (3-hydroxybutanoyl-CoA) (EC 4.2.1.55), encoded by WP_005541658.1.
- Butanoyl-CoA + FAD <=> Crotonoyl-CoA + FADH2 in the cytosol. Acyl-CoA dehydrogenase (butanoyl-CoA) (EC 1.3.99.3), encoded by WP_005539169.1.
- Acetyl-CoA + Butanoyl-CoA <=> 3-Oxohexanoyl-CoA + CoA in the cytosol. Acetyl-CoA C-acyltransferase (butanoyl-CoA) (r) (EC 2.3.1.9), encoded by WP_005541659.1.
- 3-Oxohexanoyl-CoA + H+ + NADH <=> (S)-3-Hydroxyhexanoyl-CoA + NAD+ in the cytosol. 3-hydroxyacyl-CoA dehydrogenase (3-oxohexanoyl-CoA) (EC 1.1.1.35), encoded by WP_005541657.1.
- (S)-3-Hydroxyhexanoyl-CoA <=> H2O + Trans-Hex-2-enoyl-CoA in the cytosol. 3-hydroxyacyl-CoA dehydratase (3-hydroxyhexanoyl-CoA) (EC 4.2.1.74), encoded by WP_005541658.1.
- FAD + Hexanoyl-CoA (n-C6:0CoA) <=> FADH2 + Trans-Hex-2-enoyl-CoA in the cytosol. Acyl-CoA dehydrogenase (hexanoyl-CoA) (EC 1.3.99.3), encoded by WP_005539169.1.
- Acetyl-CoA + Octanoyl-CoA (n-C8:0CoA) <=> 3-Oxodecanoyl-CoA + CoA in the cytosol. Acetyl-CoA C-acyltransferase (octanoyl-CoA) (r) (EC 2.3.1.9), no gene assigned.
- 3-Oxodecanoyl-CoA + H+ + NADH <=> (S)-3-Hydroxydecanoyl-CoA + NAD+ in the cytosol. 3-hydroxyacyl-CoA dehydrogenase (3-oxodecanoyl-CoA) (EC 1.1.1.35), encoded by WP_005541657.1.
- (S)-3-Hydroxydecanoyl-CoA <=> Trans-Dec-2-enoyl-CoA + H2O in the cytosol. 3-hydroxyacyl-CoA dehydratase (3-hydroxydecanoyl-CoA) (EC 4.2.1.74), encoded by WP_005541658.1.
- Decanoyl-CoA (n-C10:0CoA) + FAD <=> Trans-Dec-2-enoyl-CoA + FADH2 in the cytosol. Acyl-CoA dehydrogenase (decanoyl-CoA) (EC 1.3.99.3), encoded by WP_005539169.1.
- Acetyl-CoA + Tetradecanoyl-CoA (n-C14:0CoA) <=> 3-Oxohexadecanoyl-CoA + CoA in the cytosol. Acetyl-CoA C-acyltransferase (tetradecanoyl-CoA) (r) (EC 2.3.1.9), no gene assigned.
- 3-Oxohexadecanoyl-CoA + H+ + NADH <=> (S)-3-Hydroxyhexadecanoyl-CoA + NAD+ in the cytosol. 3-hydroxyacyl-CoA dehydrogenase (3-oxohexadecanoyl-CoA) (EC 1.1.1.35), encoded by WP_005541657.1.
- (S)-3-Hydroxyhexadecanoyl-CoA <=> H2O + Trans-Hexadec-2-enoyl-CoA in the cytosol. 3-hydroxyacyl-CoA dehydratase (3-hydroxyhexadecanoyl-CoA) (EC 4.2.1.74), encoded by WP_005541658.1.
- FAD + Palmitoyl-CoA (n-C16:0CoA) <=> FADH2 + Trans-Hexadec-2-enoyl-CoA in the cytosol. Acyl-CoA dehydrogenase (hexadecanoyl-CoA) (EC 1.3.99.3), encoded by WP_005539169.1.
- Hexadecenoyl-CoA (n-C16:1CoA) <=> Trans-Hexadec-2-enoyl-CoA in the cytosol. 3-cis-2-trans-enoyl-CoA isomerase (EC 5.3.3.8), encoded by WP_005541658.1.
- Acetyl-CoA + ATP + Bicarbonate => ADP + H+ + Malonyl-CoA + Phosphate in the cytosol. Acetyl-CoA carboxylase (EC 6.4.1.2), encoded by WP_005542262.1 and WP_005542263.1 and WP_005542266.1.
- Acyl carrier protein + Malonyl-CoA <=> CoA + Malonyl-[acyl-carrier protein] in the cytosol. Malonyl-CoA-ACP transacylase (EC 2.3.1.86), encoded by WP_005542271.1 and WP_005542273.1.
- Acetyl-ACP + H+ + Malonyl-[acyl-carrier protein] => Acyl carrier protein + Acetoacetyl-ACP + CO2 in the cytosol. Beta-ketoacyl-ACP synthase (EC 2.3.1.86), encoded by WP_005542267.1 or WP_005542275.1.
- Acyl carrier protein + Acetyl-CoA <=> Acetyl-ACP + CoA in the cytosol. Acetyl-CoA ACP transacylase (EC 2.3.1.86), encoded by WP_005542275.1 or (WP_005542273.1 and WP_005542275.1).
- Acetyl-CoA + H+ + Malonyl-[acyl-carrier protein] => Acetoacetyl-ACP + CO2 + CoA in the cytosol. Beta-ketoacyl-ACP synthase (2) (EC 2.3.1.180), encoded by WP_005542275.1.
- H+ + Malonyl-[acyl-carrier protein] => Acetyl-ACP + CO2 in the cytosol. Malonyl-ACP decarboxylase (EC 4.1.1.87), encoded by WP_005542275.1.
- FAD + Octanoyl-CoA (n-C8:0CoA) <=> FADH2 + Trans-Oct-2-enoyl-CoA in the cytosol. Acyl-CoA dehydrogenase (octanoyl-CoA) (EC 1.3.99.3), encoded by WP_005539169.1.
- (S)-3-Hydroxyoctanoyl-CoA <=> H2O + Trans-Oct-2-enoyl-CoA in the cytosol. 3-hydroxyacyl-CoA dehydratase (3-hydroxyoctanoyl-CoA) (EC 4.2.1.74), encoded by WP_005541658.1.
- Dodecanoyl-CoA (n-C12:0CoA) + FAD => Trans-Dodec-2-enoyl-CoA + FADH2 in the cytosol. Acyl-CoA dehydrogenase (dodecanoyl-CoA) (EC 1.3.99.3), encoded by WP_005539169.1.
- (S)-3-Hydroxydodecanoyl-CoA <=> Trans-Dodec-2-enoyl-CoA + H2O in the cytosol. 3-hydroxyacyl-CoA dehydratase (3-hydroxydodecanoyl-CoA) (EC 4.2.1.74), encoded by WP_005541658.1.
- FAD + Tetradecanoyl-CoA (n-C14:0CoA) <=> FADH2 + Trans-Tetradec-2-enoyl-CoA in the cytosol. Acyl-CoA dehydrogenase (tetradecanoyl-CoA) (EC 1.3.99.3), encoded by WP_005539169.1.
- Tetradecenoyl-CoA (n-C14:1CoA) <=> Trans-Tetradec-2-enoyl-CoA in the cytosol. 3-cis-2-trans-enoyl-CoA isomerase (EC 5.3.3.8), encoded by WP_005541658.1.
- (S)-3-Hydroxytetradecanoyl-CoA <=> H2O + Trans-Tetradec-2-enoyl-CoA in the cytosol. 3-hydroxyacyl-CoA dehydratase (3-hydroxytetradecanoyl-CoA) (EC 4.2.1.74), encoded by WP_005541658.1.
- FAD + Stearoyl-CoA (n-C18:0CoA) <=> FADH2 + Trans-Octadec-2-enoyl-CoA in the cytosol. Acyl-CoA dehydrogenase (octadecanoyl-CoA), encoded by WP_005539169.1.
- Octadecenoyl-CoA (n-C18:1CoA) <=> Trans-Octadec-2-enoyl-CoA in the cytosol. 3-cis-2-trans-enoyl-CoA isomerase (EC 5.3.3.8), encoded by WP_005541658.1.
- (S)-3-Hydroxyoctadecanoyl-CoA <=> H2O + Trans-Octadec-2-enoyl-CoA in the cytosol. 3-hydroxyacyl-CoA dehydratase (3-hydroxyoctadecanoyl-CoA) (EC 4.2.1.134), encoded by WP_005541658.1.
- 3-Oxooctanoyl-CoA + H+ + NADH <=> (S)-3-Hydroxyoctanoyl-CoA + NAD+ in the cytosol. 3-hydroxyacyl-CoA dehydrogenase (3-oxooctanoyl-CoA) (EC 1.1.1.35), encoded by WP_005541657.1.
- 3-Oxododecanoyl-CoA + H+ + NADH <=> (S)-3-Hydroxydodecanoyl-CoA + NAD+ in the cytosol. 3-hydroxyacyl-CoA dehydrogenase (3-oxododecanoyl-CoA) (EC 1.1.1.35), encoded by WP_005541657.1.
- 3-Oxotetradecanoyl-CoA + H+ + NADH <=> (S)-3-Hydroxytetradecanoyl-CoA + NAD+ in the cytosol. 3-hydroxyacyl-CoA dehydrogenase (3-oxotetradecanoyl-CoA) (EC 1.1.1.35), encoded by WP_005541657.1.
- 3-Oxooctadecanoyl-CoA + H+ + NADH <=> (S)-3-Hydroxyoctadecanoyl-CoA + NAD+ in the cytosol. 3-hydroxyacyl-CoA dehydrogenase (3-oxooctadecanoyl-CoA), peroxisomal (EC 1.1.1.35), encoded by WP_005541657.1.